One subsystem of KBase model GCF_000226565.1, a genome-scale metabolic model of Brumicola nitratireducens FR1064: 18 reactions and 12 genes.
The model file names no subsystems; reactions are grouped by the subsystem or pathway that their identifiers have in BiGG, VMH, KEGG or MetaCyc, so a group may be only a fragment of its pathway.

1. phosphoenolpyruvate:D-arabinose-5-phosphate C-(1-carboxyvinyl)transferase (phosphate-hydrolysing, 2-carboxy-2-oxoethyl-forming), EC 2.5.1.55, 4.1.2.16
   H2O + Phosphoenolpyruvate + D-Arabinose5-phosphate -> Phosphate + 3-Deoxy-D-manno-octulosonate8-phosphate  (cytosol)
   Genes: GNIT_RS10175

2. 3-Deoxy-D-manno-octulosonate-8-phosphate 8-phosphohydrolase, EC 3.1.3.45
   H2O + 3-Deoxy-D-manno-octulosonate8-phosphate -> Phosphate + KDO  (cytosol)
   Genes: GNIT_RS04235

3. CTP:3-deoxy-D-manno-octulosonate cytidylyltransferase, EC 2.7.7.38
   CTP + KDO -> PPi + H+ + CMP-KDO  (cytosol)
   Genes: GNIT_RS09750

4. CMP-3-deoxy-D-manno-oct-2-ulosonate:(KDO)-lipid IVA 3-deoxy-D-manno-oct-2-ulosonate transferase, EC 2.4.99.13
   CMP-KDO + KDO-lipid IV(A) <-> CMP + H+ + kdo2-lipid iva  (cytosol)
   Genes: GNIT_RS01815

5. Endotoxin Synthesis (lauroyl transferase), EC 2.3.1.-, 2.3.1.241
   kdo2-lipid iva + Dodecanoyl-ACP -> Lauroyl-KDO2-lipid IV(A) + ACP  (cytosol)
   Genes: GNIT_RS12255

6. Endotoxin Synthesis (myristoyl transferase), EC 2.3.1.-
   Lauroyl-KDO2-lipid IV(A) + Myristoyl-ACP -> kdo2-lipid a + ACP  (cytosol)

7. CMP-3-deoxy-D-manno-oct-2-ulosonate:lipid IVA 3-deoxy-D-manno-oct-2-ulosonate transferase, EC 2.4.99.12
   CMP-KDO + Lipid IV(A) <-> CMP + H+ + KDO-lipid IV(A)  (cytosol)
   Genes: GNIT_RS01815

8. (R)-3-Hydroxytetradecanoly-[acyl-carrier-protein]:UDP-N-acetyl-glucosamine 3-O-(3-hydroxytetradecanoyl)transferase, EC 2.3.1.129
   UDP-N-acetylglucosamine + H+ + HMA -> UDP-3-O-(beta-hydroxymyristoyl)-N-acetylglucosamine + ACP  (cytosol)
   Genes: GNIT_RS11645

9. UDP-3-O-[(3R)-3-hydroxymyristoyl]-N-acetylglucosamine amidohydrolase, EC 3.5.1.108
   H2O + UDP-3-O-(beta-hydroxymyristoyl)-N-acetylglucosamine <-> Acetate + UDP-3-O-(beta-hydroxymyristoyl)-D-glucosamine  (cytosol)
   Genes: GNIT_RS12785

10. (3R)-3-hydroxymyristoyl-[acyl-carrier protein]:UDP-3-O-[(3R)-3-hydroxymyristoyl]-alpha-D-glucosamine N-acetyltransferase, EC 2.3.1.191
   UDP-3-O-(beta-hydroxymyristoyl)-D-glucosamine + HMA -> UDP-2,3-bis(3-hydroxytetradecanoyl)glucosamine + ACP  (cytosol)
   Genes: GNIT_RS05230

11. UDP-2,3-bis(3-hydroxytetradecanoyl)glucosamine:2,3-bis-(3-hydroxytetradecanoyl)-alpha-D-glucosaminyl-1-phosphate 2,3-bis(3-hydroxytetradecanoyl)-glucosaminyltransferase, EC 2.4.1.182
   UDP-2,3-bis(3-hydroxytetradecanoyl)glucosamine + Lipid X <-> UDP + Lipid A disaccharide  (cytosol)
   Genes: GNIT_RS11640

12. ATP:2,3,2',3'-tetrakis(3-hydroxytetradecanoyl)-D-glucosaminyl-beta-D-1,6-glucosaminyl-alpha-phosphate 4-O'-phosphotransferase, EC 2.7.1.130
   ATP + Lipid A disaccharide <-> ADP + H+ + Lipid IV(A)  (cytosol)
   Genes: GNIT_RS09760

13. UDP-2,3-bis[(3R)-3-hydroxymyristoyl]-alpha-D-glucosamine 2,3-bis[(3R)-3-hydroxymyristoyl]-beta-D-glucosaminyl 1-phosphate phosphohydrolase, EC 3.6.1.54
   H2O + UDP-2,3-bis(3-hydroxytetradecanoyl)glucosamine -> 2 H+ + UMP + Lipid X  (cytosol)
   Genes: GNIT_RS06980

14. D-glycero-beta-D-manno-heptose-7-phosphate aldose-ketose-isomerase, EC 5.3.1.28
   Sedoheptulose7-phosphate -> D-Glycero-D-manno-heptose7-phosphate  (cytosol)

15. ATP:D-glycero-beta-D-manno-heptose 7-phosphate 1-phosphotransferase, EC 2.7.1.167
   ATP + D-Glycero-D-manno-heptose7-phosphate -> ADP + H+ + D-Glycero-D-manno-heptose1-7-bisphosphate  (cytosol)

16. D-glycero-beta-D-manno-heptose 1,7-bisphosphate 7-phosphohydrolase, EC 3.1.3.82
   H2O + D-Glycero-D-manno-heptose1-7-bisphosphate -> Phosphate + D-Glycero-D-manno-heptose1-phosphate  (cytosol)
   Genes: GNIT_RS09490

17. ATP:D-glycero-beta-D-manno-heptose 1-phosphate adenylyltransferase, EC 2.7.7.70
   ATP + D-Glycero-D-manno-heptose1-phosphate -> PPi + ADP-D-glycero-D-manno-heptose  (cytosol)

18. ADP-D-glycero-D-manno-heptose 6-epimerase, EC 5.1.3.20
   ADP-D-glycero-D-manno-heptose -> ADP-L-glycero-D-manno-heptose  (cytosol)

Genes: GNIT_RS09760, GNIT_RS10175, GNIT_RS04235, GNIT_RS09490, GNIT_RS11640, GNIT_RS05230, GNIT_RS12785, GNIT_RS09750, GNIT_RS12255, GNIT_RS01815, GNIT_RS11645, GNIT_RS06980

Subsystem: Lipopolysaccharide biosynthesis